Biosynthesis of cofactors - Leishmania braziliensis
KEGG pathway lbz01240
Organism: Leishmania braziliensis (Eukaryotes > Protists > Euglenozoa > Kinetoplasts)
Derived from the reference map by orthology, which does not show that the pathway is active here.
Class: Pathway map

## Pyrimidine ribonucleotide biosynthesis, UMP => UDP/UTP,CDP/CTP (module M00052, complete in this genome)
1. UMP <=> UDP. ATP + UMP <=> ADP + UDP (R00158, EC 2.7.4.14). Catalysed by UMP-CMP kinase 2, mitochondrial: LBRM_01_0120.
2. UDP <=> UTP. ATP + UDP <=> ADP + UTP (R00156, EC 2.7.4.6). Catalysed by nucleoside-diphosphate kinase: LBRM_20_2560, LBRM_32_3200, LBRM_32_3210, LBRM_34_3850.
3. UTP => CTP. ATP + UTP + Ammonia <=> ADP + Orthophosphate + CTP (R00571, EC 6.3.4.2). Catalysed by CTP synthase: LBRM_20_4800. Alternatively: ATP + UTP + L-Glutamine + H2O <=> ADP + Orthophosphate + CTP + L-Glutamate (R00573, EC 6.3.4.2). Catalysed by CTP synthase: LBRM_20_4800.
4. CTP <=> CDP. ATP + CDP <=> ADP + CTP (R00570, EC 2.7.4.6). Catalysed by nucleoside-diphosphate kinase: LBRM_20_2560, LBRM_32_3200, LBRM_32_3210, LBRM_34_3850.

## Adenine ribonucleotide biosynthesis, IMP => ADP,ATP (module M00049, complete in this genome)
1. IMP => N6-(1,2-Dicarboxyethyl)-AMP. GTP + IMP + L-Aspartate <=> GDP + Orthophosphate + N6-(1,2-Dicarboxyethyl)-AMP (R01135, EC 6.3.4.4). Catalysed by adenylosuccinate synthase: LBRM_13_0970.
2. N6-(1,2-Dicarboxyethyl)-AMP => AMP. N6-(1,2-Dicarboxyethyl)-AMP <=> Fumarate + AMP (R01083, EC 4.3.2.2). Catalysed by adenylosuccinate lyase: LBRM_04_0500.
3. AMP => ADP. ATP + AMP <=> 2 ADP (R00127, EC 2.7.4.3). Catalysed by adenylate kinase: LBRM_04_0960, LBRM_20_0050, LBRM_20_0060, LBRM_21_1450, LBRM_25_1960, LBRM_35_1480; adenylate kinase: LBRM_30_1840.
4. ADP => ATP. ATP + NDP <=> ADP + Nucleoside triphosphate (R00331, EC 2.7.4.6). Catalysed by nucleoside-diphosphate kinase: LBRM_20_2560, LBRM_32_3200, LBRM_32_3210, LBRM_34_3850.

## C1-unit interconversion, eukaryotes (module M00141, complete in this genome)
1. Tetrahydrofolate => 5,10-Methylenetetrahydrofolate. 5,10-Methylenetetrahydrofolate + Glycine + H2O <=> Tetrahydrofolate + L-Serine (R00945, EC 2.1.2.1). Catalysed by glycine hydroxymethyltransferase: SHMT-S (LBRM_14_1490), SHMT-L (LBRM_28_2560).
2. 5,10-Methylenetetrahydrofolate <=> 5,10-Methenyltetrahydrofolate. 5,10-Methylenetetrahydrofolate + NADP+ <=> 5,10-Methenyltetrahydrofolate + NADPH (R01220, EC 1.5.1.5). Catalysed by methylenetetrahydrofolate dehydrogenase (NADP+) / methenyltetrahydrofolate cyclohydrolase / formyltetrahydrofolate synthetase: FTHS (LBRM_30_2550); methylenetetrahydrofolate dehydrogenase (NADP+) / methenyltetrahydrofolate cyclohydrolase: LBRM_26_0350.
3. 5,10-Methenyltetrahydrofolate <=> 10-Formyltetrahydrofolate. 5,10-Methenyltetrahydrofolate + H2O <=> 10-Formyltetrahydrofolate + H+ (R01655, EC 3.5.4.9). Catalysed by methylenetetrahydrofolate dehydrogenase (NADP+) / methenyltetrahydrofolate cyclohydrolase / formyltetrahydrofolate synthetase: FTHS; methylenetetrahydrofolate dehydrogenase (NADP+) / methenyltetrahydrofolate cyclohydrolase: LBRM_26_0350.
4. 10-Formyltetrahydrofolate => Tetrahydrofolate. Tetrahydrofolate + Formate + ATP <=> ADP + Orthophosphate + 10-Formyltetrahydrofolate (R00943, EC 6.3.4.3). Catalysed by methylenetetrahydrofolate dehydrogenase (NADP+) / methenyltetrahydrofolate cyclohydrolase / formyltetrahydrofolate synthetase: FTHS.

## Lipoic acid biosynthesis, plants and bacteria, octanoyl-ACP => dihydrolipoyl-E2/H (module M00881, complete in this genome)
1. Octanoyl-[acp] => [Lipoyl-carrier protein E2]-N6-octanoyl-L-lysine. Octanoyl-[acp] + Lipoyl-carrier protein E2 <=> [Lipoyl-carrier protein E2]-N6-octanoyl-L-lysine + Acyl-carrier protein (R12427, EC 2.3.1.181). Catalysed by lipoyl(octanoyl) transferase: LBRM_35_3300.
2. [Lipoyl-carrier protein E2]-N6-octanoyl-L-lysine => Enzyme N6-(dihydrolipoyl)lysine. [Lipoyl-carrier protein E2]-N6-octanoyl-L-lysine + [Fe-S] cluster scaffold protein carrying a [4Fe-4S]2+ cluster + 2 S-Adenosyl-L-methionine + 2 Reduced [2Fe-2S] ferredoxin + 8 H+ <=> Enzyme N6-(dihydrolipoyl)lysine + [Fe-S] cluster scaffold protein + 2 Hydrogen sulfide + 4 Fe2+ + 2 L-Methionine + 2 5'-Deoxyadenosine + 2 Oxidized [2Fe-2S] ferredoxin (R12423, EC 2.8.1.8). Catalysed by lipoyl synthase: LBRM_19_0670.
3. From the substrate of step 1: Octanoyl-[acp] => [Glycine cleavage system H]-N6-octanoyl-L-lysine. Octanoyl-[acp] + Glycine cleavage system H <=> [Glycine cleavage system H]-N6-octanoyl-L-lysine + Acyl-carrier protein (R12428, EC 2.3.1.181). Catalysed by lipoyl(octanoyl) transferase: LBRM_35_3300.
4. [Glycine cleavage system H]-N6-octanoyl-L-lysine => Dihydrolipoylprotein. [Glycine cleavage system H]-N6-octanoyl-L-lysine + [Fe-S] cluster scaffold protein carrying a [4Fe-4S]2+ cluster + 2 S-Adenosyl-L-methionine + 2 Reduced [2Fe-2S] ferredoxin + 8 H+ <=> Dihydrolipoylprotein + [Fe-S] cluster scaffold protein + 2 Hydrogen sulfide + 4 Fe2+ + 2 L-Methionine + 2 5'-Deoxyadenosine + 2 Oxidized [2Fe-2S] ferredoxin (R12424, EC 2.8.1.8). Catalysed by lipoyl synthase: LBRM_19_0670.

## Coenzyme A biosynthesis, pantothenate => CoA (module M00120, partly present)
1. Pantothenate => D-4'-Phosphopantothenate. ATP + Pantothenate <=> ADP + D-4'-Phosphopantothenate (R03018, EC 2.7.1.33). Catalysed by type II pantothenate kinase: LBRM_28_0150.
2. D-4'-Phosphopantothenate => (R)-4'-Phosphopantothenoyl-L-cysteine. ATP + D-4'-Phosphopantothenate + L-Cysteine <=> AMP + Diphosphate + (R)-4'-Phosphopantothenoyl-L-cysteine (R04230, EC 6.3.2.51). Catalysed by phosphopantothenate---cysteine ligase (ATP): LBRM_25_1460.
3. (R)-4'-Phosphopantothenoyl-L-cysteine => Pantetheine 4'-phosphate. (R)-4'-Phosphopantothenoyl-L-cysteine <=> Pantetheine 4'-phosphate + CO2 (R03269, EC 4.1.1.36). Catalysed by phosphopantothenoylcysteine decarboxylase: LBRM_30_1590.
4. Pantetheine 4'-phosphate => Dephospho-CoA. Reaction R03035. No gene is listed for this step.
5. Dephospho-CoA => CoA. ATP + Dephospho-CoA <=> ADP + CoA (R00130, EC 2.7.1.24). Catalysed by dephospho-CoA kinase: LBRM_22_1430.

## Glutathione biosynthesis, glutamate => glutathione (module M00118, partly present)
1. L-Glutamate => gamma-L-Glutamyl-L-cysteine. ATP + L-Glutamate + L-Cysteine <=> ADP + Orthophosphate + gamma-L-Glutamyl-L-cysteine (R00894, EC 6.3.2.2). Catalysed by glutamate---cysteine ligase catalytic subunit: GSH1 (LBRM_18_1700).
2. gamma-L-Glutamyl-L-cysteine => Glutathione. ATP + gamma-L-Glutamyl-L-cysteine + Glycine <=> ADP + Orthophosphate + Glutathione (R00497, EC 6.3.2.3). Catalysed by glutathione synthase: LBRM_14_0880.

## Further reactions
  L-Glutamate => L-Glutamyl-tRNA(Glu). tRNA(Glu) + L-Glutamate + ATP <=> L-Glutamyl-tRNA(Glu) + Diphosphate + AMP (R05578, EC 6.1.1.17). Catalysed by glutamyl-tRNA synthetase: LBRM_30_3280.
  Coproporphyrinogen III => Protoporphyrinogen IX. Coproporphyrinogen III + Oxygen <=> Protoporphyrinogen IX + 2 CO2 + 2 H2O (R03220, EC 1.3.3.3). Catalysed by coproporphyrinogen III oxidase: LBRM_06_1260.
  Protoporphyrinogen IX => Protoporphyrin. Protoporphyrinogen IX + 3 Quinone <=> Protoporphyrin + 3 Hydroquinone (R09489, EC 1.3.5.3). Catalysed by menaquinone-dependent protoporphyrinogen oxidase: LBRM_06_1270.
  Protoporphyrin => Heme. Protoporphyrin + Fe2+ <=> Heme + 2 H+ (R00310, EC 4.98.1.1). Catalysed by protoporphyrin/coproporphyrin ferrochelatase: LBRM_17_1610.
  Malonyl-[acp] methyl ester => 3-Ketoglutaryl-[acp] methyl ester. Malonyl-[acp] methyl ester + Malonyl-[acyl-carrier protein] <=> 3-Ketoglutaryl-[acp] methyl ester + CO2 + Acyl-carrier protein (R10115, EC 2.3.1.179). Catalysed by 3-oxoacyl-[acyl-carrier-protein] synthase II: LBRM_33_3000.
  3-Ketoglutaryl-[acp] methyl ester => 3-Hydroxyglutaryl-[acp] methyl ester. 3-Ketoglutaryl-[acp] methyl ester + NADPH + H+ <=> 3-Hydroxyglutaryl-[acp] methyl ester + NADP+ (R10116, EC 1.1.1.100). Catalysed by 3-oxoacyl-[acyl-carrier protein] reductase: LBRM_27_2650.
  Glutaryl-[acp] methyl ester => 3-Ketopimeloyl-[acp] methyl ester. Glutaryl-[acp] methyl ester + Malonyl-[acyl-carrier protein] <=> 3-Ketopimeloyl-[acp] methyl ester + CO2 + Acyl-carrier protein (R10119, EC 2.3.1.179). Catalysed by 3-oxoacyl-[acyl-carrier-protein] synthase II: LBRM_33_3000.
  3-Ketopimeloyl-[acp] methyl ester => 3-Hydroxypimeloyl-[acp] methyl ester. 3-Ketopimeloyl-[acp] methyl ester + NADPH + H+ <=> 3-Hydroxypimeloyl-[acp] methyl ester + NADP+ (R10120, EC 1.1.1.100). Catalysed by 3-oxoacyl-[acyl-carrier protein] reductase: LBRM_27_2650.
  Riboflavin => FMN. ATP + Riboflavin <=> ADP + FMN (R00549, EC 2.7.1.26). Catalysed by riboflavin kinase: LBRM_34_3070.
  FMN => FAD. ATP + FMN <=> Diphosphate + FAD (R00161, EC 2.7.7.2). Catalysed by FAD synthetase: LBRM_28_0280.
  2-Methoxy-6-all-trans-polyprenyl-1,4-benzoquinol => 5-Methoxy-2-methyl-3-(all-trans-polyprenyl)benzene-1,4-diol. S-Adenosyl-L-methionine + 2-Methoxy-6-all-trans-polyprenyl-1,4-benzoquinol <=> S-Adenosyl-L-homocysteine + 5-Methoxy-2-methyl-3-(all-trans-polyprenyl)benzene-1,4-diol (R09737, EC 2.1.1.201). Catalysed by 2-methoxy-6-polyprenyl-1,4-benzoquinol methylase: LBRM_35_5610.
  Coproporphyrin III => Fe-coproporphyrin III. Fe-coproporphyrin III + 2 H+ <=> Coproporphyrin III + Fe2+ (R11329, EC 4.99.1.9). Catalysed by protoporphyrin/coproporphyrin ferrochelatase: LBRM_17_1610.
  3-Hydroxy-L-kynurenine => 3-Hydroxyanthranilate. 3-Hydroxy-L-kynurenine + H2O <=> 3-Hydroxyanthranilate + L-Alanine (R02668, EC 3.7.1.3). Catalysed by kynureninase: LBRM_26_2160.
  Nicotinate D-ribonucleotide => Deamino-NAD+. ATP + Nicotinate D-ribonucleotide <=> Diphosphate + Deamino-NAD+ (R03005, EC 2.7.7.1, 2.7.7.18). Catalysed by nicotinamide mononucleotide adenylyltransferase: LBRM_17_1470.
  Deamino-NAD+ => NAD+. ATP + Deamino-NAD+ + L-Glutamine + H2O <=> AMP + Diphosphate + NAD+ + L-Glutamate (R00257, EC 6.3.5.1). Catalysed by NAD+ synthase (glutamine-hydrolysing): LBRM_32_1840.
  3-Methoxy-4-hydroxy-5-polyprenylbenzoate => 2-Polyprenyl-6-methoxyphenol. 3-Methoxy-4-hydroxy-5-polyprenylbenzoate <=> 2-Polyprenyl-6-methoxyphenol + CO2 (R08772, EC 4.1.1.130). Catalysed by 4-hydroxy-3-methoxy-5-polyprenylbenzoate decarboxylase: LBRM_09_1490.
  2-Polyprenyl-3-methyl-6-methoxy-1,4-benzoquinone => 2-Polyprenyl-3-methyl-5-hydroxy-6-methoxy-1,4-benzoquinone. 2-Polyprenyl-3-methyl-6-methoxy-1,4-benzoquinone + NADH + Oxygen <=> 2-Polyprenyl-3-methyl-5-hydroxy-6-methoxy-1,4-benzoquinone + NAD+ + H2O (R13408, EC 1.14.13.253). Catalysed by 3-demethoxyubiquinone 3-hydroxylase (NADH): LBRM_29_2320.
  D-Fructose 6-phosphate => D-Mannose 6-phosphate. D-Mannose 6-phosphate <=> D-Fructose 6-phosphate (R00772, EC 5.3.1.8). Catalysed by mannose-6-phosphate isomerase: PMI (LBRM_32_1750).
  D-Mannose 6-phosphate <=> D-Mannose 1-phosphate (R01818, EC 5.4.2.8). Catalysed by phosphomannomutase: LBRM_35_2180.
  D-Mannose 1-phosphate => GDP-mannose. GTP + D-Mannose 1-phosphate <=> Diphosphate + GDP-mannose (R00885, EC 2.7.7.13). Catalysed by mannose-1-phosphate guanylyltransferase: GDPMP (LBRM_23_0120).
  Dihydropteroate => Dihydrofolate. ATP + Dihydropteroate + L-Glutamate <=> ADP + Orthophosphate + Dihydrofolate (R02237, EC 6.3.2.17). Catalysed by folylpolyglutamate synthase: FPGS (LBRM_35_2820).
  Dihydrofolate <=> Tetrahydrofolate. Tetrahydrofolate + NAD+ <=> Dihydrofolate + NADH + H+ (R00936, EC 1.5.1.3). Catalysed by dihydrofolate reductase / thymidylate synthase: LBRM_06_0830.
  Dihydrofolate <=> Tetrahydrofolate. Tetrahydrofolate + NADP+ <=> Dihydrofolate + NADPH + H+ (R00939, EC 1.5.1.3). Catalysed by dihydrofolate reductase / thymidylate synthase: LBRM_06_0830.
  D-Glucose 1-phosphate => UDP-glucose. UTP + D-Glucose 1-phosphate <=> Diphosphate + UDP-glucose (R00289, EC 2.7.7.9). Catalysed by UTP--glucose-1-phosphate uridylyltransferase: LBRM_18_1050.
  D-Glucuronate => L-Gulonate. L-Gulonate + NADP+ <=> D-Glucuronate + NADPH + H+ (R01481, EC 1.1.1.2). Catalysed by alcohol dehydrogenase (NADP+): LBRM_27_2620.
  L-Gulono-1,4-lactone => Ascorbate. L-Gulono-1,4-lactone + Oxygen <=> Ascorbate + Hydrogen peroxide (R10053, EC 1.1.3.8). Catalysed by L-gulonolactone oxidase: LBRM_17_1490.
  L-Glutamine => Carbamoyl phosphate. 2 ATP + L-Glutamine + HCO3- + H2O <=> 2 ADP + Orthophosphate + L-Glutamate + Carbamoyl phosphate (R00575, EC 6.3.5.5). Catalysed by carbamoyl-phosphate synthase: LBRM_16_0600.
  Carbamoyl phosphate => N-Carbamoyl-L-aspartate. Carbamoyl phosphate + L-Aspartate <=> Orthophosphate + N-Carbamoyl-L-aspartate (R01397, EC 2.1.3.2). Catalysed by aspartate carbamoyltransferase catalytic subunit: LBRM_16_0560.
  N-Carbamoyl-L-aspartate => (S)-Dihydroorotate. (S)-Dihydroorotate + H2O <=> N-Carbamoyl-L-aspartate (R01993, EC 3.5.2.3). Catalysed by dihydroorotase: LBRM_16_0590.
  (S)-Dihydroorotate => Orotate. (S)-Dihydroorotate + Fumarate <=> Orotate + Succinate (R01867, EC 1.3.98.1). Catalysed by dihydroorotate dehydrogenase (fumarate): DHODH (LBRM_16_0550).
  Orotate + 5-Phospho-alpha-D-ribose 1-diphosphate => Orotidine 5'-phosphate. Orotidine 5'-phosphate + Diphosphate <=> Orotate + 5-Phospho-alpha-D-ribose 1-diphosphate (R01870, EC 2.4.2.10). Catalysed by uridine monophosphate synthetase: LBRM_16_0570.
  Orotidine 5'-phosphate => UMP. Orotidine 5'-phosphate <=> UMP + CO2 (R00965, EC 4.1.1.23). Catalysed by uridine monophosphate synthetase: LBRM_16_0570.
  L-Valine <=> 3-Methyl-2-oxobutanoic acid. L-Valine + 2-Oxoglutarate <=> 3-Methyl-2-oxobutanoic acid + L-Glutamate (R01214, EC 2.6.1.42). Catalysed by branched-chain amino acid aminotransferase: LBRM_27_2210.
  3-Aminopropanal => beta-Alanine. 3-Aminopropanal + NAD+ + H2O <=> beta-Alanine + NADH + H+ (R00904, EC 1.2.1.3). Catalysed by aldehyde dehydrogenase (NAD+): LBRM_25_1100, LBRM_30_2880.
  7,8-Dihydroneopterin 3'-triphosphate => 7,8-Dihydroneopterin. 7,8-Dihydroneopterin 3'-triphosphate + 3 H2O <=> 7,8-Dihydroneopterin + 3 Orthophosphate (R04620, EC 3.1.3.1). Catalysed by alkaline phosphatase D: LBRM_18_1090.
  Vitamin K1 epoxide => Phylloquinone. Phylloquinone + Oxidized dithiothreitol + H2O <=> Vitamin K1 epoxide + Dithiothreitol (R03511, EC 1.17.4.4). Catalysed by vitamin-K-epoxide reductase (warfarin-sensitive): LBRM_27_2370.
  Heme => Heme O. Heme + H2O + trans,trans-Farnesyl diphosphate <=> Heme O + Diphosphate (R07411, EC 2.5.1.141). Catalysed by heme o synthase: LBRM_23_1760.
  Heme O => Heme A. Heme O + H2O + 2 Acceptor <=> Heme A + 2 Reduced acceptor (R07412, EC 1.17.99.9). Catalysed by heme a synthase: LBRM_28_2890.
  2,3-Epoxymenaquinone => Menaquinone. 2,3-Epoxymenaquinone + Dithiothreitol <=> Menaquinone + Oxidized dithiothreitol + H2O (R09992, EC 1.17.4.4). Catalysed by vitamin-K-epoxide reductase (warfarin-sensitive): LBRM_27_2370.
  NAD+ => NADP+. ATP + NAD+ <=> ADP + NADP+ (R00104, EC 2.7.1.23). Catalysed by NAD+ kinase: LBRM_06_0470.
  Dihydrofolate <=> Folate. Dihydrofolate + NAD+ <=> Folate + NADH + H+ (R02235, EC 1.5.1.3). Catalysed by dihydrofolate reductase / thymidylate synthase: LBRM_06_0830.
  Folate => Tetrahydrofolate. Tetrahydrofolate + 2 NAD+ <=> Folate + 2 NADH + 2 H+ (R00937, EC 1.5.1.3). Catalysed by dihydrofolate reductase / thymidylate synthase: LBRM_06_0830.
  Tetrahydrofolate <=> THF-L-glutamate. ATP + Tetrahydrofolate + L-Glutamate <=> ADP + Orthophosphate + THF-L-glutamate (R00942, EC 6.3.2.17). Catalysed by folylpolyglutamate synthase: FPGS.
  Folate => Tetrahydrofolate. Tetrahydrofolate + 2 NADP+ <=> Folate + 2 NADPH + 2 H+ (R00940, EC 1.5.1.3). Catalysed by dihydrofolate reductase / thymidylate synthase: LBRM_06_0830.
  Dihydrofolate <=> Folate. Dihydrofolate + NADP+ <=> Folate + NADPH + H+ (R02236, EC 1.5.1.3). Catalysed by dihydrofolate reductase / thymidylate synthase: LBRM_06_0830.
  Enzyme N6-(dihydrolipoyl)lysine <=> Enzyme N6-(lipoyl)lysine. Enzyme N6-(dihydrolipoyl)lysine + NAD+ <=> Enzyme N6-(lipoyl)lysine + NADH + H+ (R07618, EC 1.8.1.4). Catalysed by dihydrolipoyl dehydrogenase: LBRM_31_0230, LBRM_31_2980, LBRM_31_2990, LBRM_32_3600.
  Pyridoxal <=> Pyridoxal phosphate. ATP + Pyridoxal <=> ADP + Pyridoxal phosphate (R00174, EC 2.7.1.35). Catalysed by pyridoxine kinase: LBRM_30_1370.
  L-Methionine => S-Adenosyl-L-methionine. Orthophosphate + Diphosphate + S-Adenosyl-L-methionine <=> ATP + L-Methionine + H2O (R00177, EC 2.5.1.6). Catalysed by S-adenosylmethionine synthetase: LBRM_30_3550.
  Nicotinate => Nicotinate D-ribonucleotide. Nicotinate D-ribonucleotide + Diphosphate + ADP + Orthophosphate <=> Nicotinate + 5-Phospho-alpha-D-ribose 1-diphosphate + ATP + H2O + H+ (R01724, EC 6.3.4.21). Catalysed by nicotinate phosphoribosyltransferase: LBRM_33_1160.
  Biopterin => Tetrahydrobiopterin. Tetrahydrobiopterin + 2 NADP+ <=> Biopterin + 2 NADPH + 2 H+ (R01812, EC 1.5.1.33). Catalysed by pteridine reductase: PTR1 (LBRM_23_0300).
  Pyridoxine <=> Pyridoxine phosphate. ATP + Pyridoxine <=> ADP + Pyridoxine phosphate (R01909, EC 2.7.1.35). Catalysed by pyridoxine kinase: LBRM_30_1370.
  L-Cysteine => [Enzyme]-S-sulfanylcysteine. [Enzyme]-cysteine + L-Cysteine <=> [Enzyme]-S-sulfanylcysteine + L-Alanine (R07460, EC 2.8.1.7). Catalysed by cysteine desulfurase: LBRM_27_1150.
  Octanoic acid => [Lipoyl-carrier protein E2]-N6-octanoyl-L-lysine. ATP + Octanoic acid + Lipoyl-carrier protein E2 <=> [Lipoyl-carrier protein E2]-N6-octanoyl-L-lysine + AMP + Diphosphate (R12429, EC 6.3.1.20). Catalysed by lipoate---protein ligase: LBRM_07_1130.
  Biopterin => 7,8-Dihydrobiopterin. 7,8-Dihydrobiopterin + NADP+ <=> Biopterin + NADPH + H+ (R12644, EC 1.5.1.33). Catalysed by pteridine reductase: PTR1.
  7,8-Dihydrobiopterin => Tetrahydrobiopterin. Tetrahydrobiopterin + NADP+ <=> 7,8-Dihydrobiopterin + NADPH + H+ (R11765, EC 1.5.1.33). Catalysed by pteridine reductase: PTR1.
  THF-polyglutamate <=> THF-polyglutamate. ATP + THF-polyglutamate(n) + L-Glutamate <=> ADP + Orthophosphate + THF-polyglutamate(n+1) (R04241, EC 6.3.2.17). Catalysed by folylpolyglutamate synthase: FPGS.

## Modules complete in this genome
  Adenine ribonucleotide biosynthesis, IMP => ADP,ATP (M00049)
  Pyrimidine ribonucleotide biosynthesis, UMP => UDP/UTP,CDP/CTP (M00052)
  C1-unit interconversion, eukaryotes (M00141)
  Lipoic acid biosynthesis, plants and bacteria, octanoyl-ACP => dihydrolipoyl-E2/H (M00881)
